Entner-Doudoroff pathway III (semi-phosphorylative) in an organism or community that the file does not name
Subsystem of output_pathwaytools_IAI1 (PaulineGHG/aucomana), a genome-scale metabolic model of an organism or community that the file does not name. It holds 6 reactions and 9 genes.

- 2-phospho-D-glycerate <=> H2O + phosphoenolpyruvate in the cytosol. putative enolase/dehydratase, encoded by (ECIAI1_4169) or (ECIAI1_2887) or (ECIAI1_1631).
- phosphoenolpyruvate + ADP + H+ => pyruvate + ATP in the cytosol. pyruvate kinase I, encoded by (ECIAI1_1728) or (ECIAI1_1927).
- 2-phospho-D-glycerate <=> 3-phospho-D-glycerate in the cytosol. phosphoglyceromutase 1, encoded by (ECIAI1_0723) or (ECIAI1_3785).
- 2-dehydro-3-deoxy-D-gluconate + ATP => H+ + 2-dehydro-3-deoxy-D-gluconate 6-phosphate + ADP in the cytosol. ketodeoxygluconokinase, encoded by ECIAI1_3677.
- 2-dehydro-3-deoxy-D-gluconate 6-phosphate => pyruvate + D-glyceraldehyde 3-phosphate in the cytosol. multifunctional 2-keto-3-deoxygluconate 6-phosphate aldolase and 2-keto-4-hydroxyglutarate aldolase and oxaloacetate decarboxylase, encoded by ECIAI1_1923.
- D-glucono-1,5-lactone + H2O => H+ + D-gluconate in the cytosol. D-Glucono-1,5-lactone lactonohydrolase, no gene assigned.